DP (cumbof/muODE): pyruvate fermentation to ethanol I
Organism: an organism or community that the file does not name
22 reactions and 7 genes.

- Pyruvate + CoA => Acetyl-CoA + Formate in the cytosol. Acetyl-CoA:formate C-acetyltransferase (EC 2.3.1.54), encoded by DS996359_1_159 or DS996359_1_357 or DS996359_1_392 or DS996360_1_115.
- NAD + CoA + Acetaldehyde <=> H+ + NADH + Acetyl-CoA in the cytosol. acetaldehyde:NAD+ oxidoreductase (CoA-acetylating) (EC 1.2.1.10), no gene assigned.
- NAD + Ethanol <=> H+ + NADH + Acetaldehyde in the cytosol. Ethanol:NAD+ oxidoreductase (EC 1.1.1.1), encoded by DS996351_1_265 or DS996356_1_89.
- NAD + Glycerol <=> H+ + NADH + D-Glyceraldehyde in the cytosol. Glycerol:NAD+ oxidoreductase (EC 1.1.1.21), encoded by DS996351_1_265 or DS996356_1_89 or DS996359_1_473.
- NAD + CoA + Butanal <=> H+ + NADH + Butyryl-CoA in the cytosol. butanal:NAD+ oxidoreductase (CoA-acylating) (EC 1.2.1.10), no gene assigned.
- NAD + Retinol <=> H+ + NADH + Retinal in the cytosol. Retinol:NAD+ oxidoreductase (EC 1.1.1.1), encoded by DS996351_1_265 or DS996356_1_89.
- NADH + Mevaldate => NAD + Mevalonic acid in the cytosol. (R)-Mevalonate:NAD+ oxidoreductase (EC 1.1.1.1), encoded by DS996351_1_265 or DS996356_1_89.
- H+ + NADH + Propanal <=> NAD + Optal in the cytosol. Propane-1,3-diol:NAD+ 1-oxidoreductase (EC 1.1.1.1), encoded by DS996351_1_265 or DS996356_1_89.
- NAD + 2-phenylethanol <=> H+ + NADH + alpha-Tolualdehyde in the cytosol. Phenylethylalcohol:NAD+ oxidoreductase (EC 1.1.1.1), encoded by DS996351_1_265 or DS996356_1_89.
- NAD + Tyrosol <=> H+ + NADH + 4-Hydroxyphenylacetaldehyde in the cytosol. 4-Hydroxyphenylethanol:NAD+ oxidoreductase (EC 1.1.1.1), encoded by DS996351_1_265 or DS996356_1_89.
- NAD + 5beta-Cholestane-3alpha,7alpha,26-triol <=> H+ + NADH + 3alpha,7alpha-Dihydroxy-5beta-cholestan-26-al in the cytosol. rxn03282 (EC 1.1.1.1), encoded by DS996351_1_265 or DS996356_1_89.
- NAD + 3,4-Dihydroxyphenylethyleneglycol <=> H+ + NADH + 3,4-Dihydroxymandelaldehyde in the cytosol. 3,4-Dihydroxyphenylethyleneglycol:NAD+ oxidoreductase (EC 1.1.1.1), encoded by DS996351_1_265 or DS996356_1_89.
- NAD + Isoamyl alcohol <=> H+ + NADH + 3-Methylbutanal in the cytosol. 3-Methylbutanol:NAD(P) oxidoreductase (EC 1.1.1.1), encoded by DS996351_1_265 or DS996356_1_89.
- NAD + 1-Naphthalenemethanol <=> H+ + NADH + 1-Naphthaldehyde in the cytosol. 1-hydroxymethylnaphthalene:NAD+ oxidoreductase (EC 1.1.1.1), encoded by DS996351_1_265 or DS996356_1_89.
- NAD + (2-Naphthyl)methanol <=> H+ + NADH + 2-Naphthaldehyde in the cytosol. (2-naphthyl)methanol:NAD+ oxidoreductase (EC 1.1.1.1), encoded by DS996351_1_265 or DS996356_1_89.
- CoA + 2-Oxobutyrate => Formate + Propionyl-CoA in the cytosol. propanoyl-CoA:formate C-propanoyltransferase (EC 2.3.1.54), encoded by DS996359_1_159 or DS996360_1_115.
- H+ + NADH + Chloral hydrate => H2O + NAD + Trichloroethanol in the cytosol. Trichloroethanol:NAD+ oxidoreductase (EC 1.1.1.1), encoded by DS996351_1_265 or DS996356_1_89.
- H+ + NADH + Aldophosphamide <=> NAD + Alcophosphamide in the cytosol. alcophosphamide:NAD+ oxidoreductase (EC 1.1.1.1), encoded by DS996351_1_265 or DS996356_1_89.
- NAD + 2-Phenyl-1,3-propanediol monocarbamate <=> H+ + NADH + 3-Carbamoyl-2-phenylpropionaldehyde in the cytosol. 2-phenyl-1,3-propanediol monocarbamate:NAD+ oxidoreductase (EC 1.1.1.1), encoded by DS996351_1_265 or DS996356_1_89.
- NAD + 4-Hydroxy-5-phenyltetrahydro-1,3-oxazin-2-one <=> H+ + NADH + 5-Phenyl-1,3-oxazinane-2,4-dione in the cytosol. 4-hydroxy-5-phenyltetrahydro-1,3-oxazin-2-one:NAD+ oxidoreductase (EC 1.1.1.1), encoded by DS996351_1_265 or DS996356_1_89.
- NAD + trans-3-Chloro-2-propene-1-ol <=> H+ + NADH + 3-Chloroallyl aldehyde in the cytosol. trans-3-Chloro-2-propene-1-ol:NAD+ oxidoreductase (EC 1.1.1.1), encoded by DS996351_1_265 or DS996356_1_89.
- NAD + cis-3-Chloro-2-propene-1-ol <=> H+ + NADH + cis-3-Chloroallyl aldehyde in the cytosol. cis-3-Chloro-2-propene-1-ol:NAD+ oxidoreductase (EC 1.1.1.1), encoded by DS996351_1_265 or DS996356_1_89.